One subsystem of KBase model GCF_000008925.1, a genome-scale metabolic model of Ligilactobacillus salivarius UCC118: 4 reactions and 2 genes.
The model file names no subsystems; reactions are grouped by the subsystem or pathway that their identifiers have in BiGG, VMH, KEGG or MetaCyc, so a group may be only a fragment of its pathway.

1. Acylamide aminohydrolase, EC 3.5.1.4
   H2O + Benzamide → NH3 + Benzoate  (cytosol)
   Genes: LSL_1928

2. 4-Nitrophenyl phosphate phosphohydrolase, EC 3.1.3.1, 3.1.3.2, 3.1.3.41
   H2O + 4-Nitrophenyl phosphate → Phosphate + PNP  (cytosol)
   Genes: LSL_1322

3. (S)-2-Hydroxy-2-(4-hydroxyphenyl)acetate:oxygen 1-oxidoreductase, EC 1.1.3.19
   CO2 + H2O2 + p-Hydroxybenzaldehyde → O2 + H+ + (S)-4-Hydroxymandelate  (cytosol)

4. Anthranilate,NADPH:oxygen oxidoreductase (1,2-hydroxylating, deaminating, decarboxylating), EC 1.14.12.1
   NADP + CO2 + NH3 + Catechol → NADPH + O2 + 3 H+ + Anthranilate  (cytosol)

Genes: LSL_1928, LSL_1322

Subsystem: Aminobenzoate degradation